Fatty acid synthesis in Mus musculus (part 3 of 8)
Subsystem of Mus musculus (SchroederLabWSU/ecMMU1868-TPS), a genome-scale metabolic model of Mus musculus. It holds 1091 reactions and 60 genes.

399. Long-Chain-Fatty-Acid Coenzyme A Ligase
   7Z-Hexadecenoic Acid + ATP + CoA + 8.96209 prot_Q2XU92 -> 7Z-Hexadecenoyl Coenzyme A + AMP + Diphosphate  (cytoplasm)
   Genes: Acsbg2

400. Long-Chain-Fatty-Acid Coenzyme A Ligase
   7Z-Hexadecenoic Acid + ATP + CoA + 5.5421 prot_O35488 -> 7Z-Hexadecenoyl Coenzyme A + AMP + Diphosphate  (cytoplasm)
   Genes: Slc27a2

401. Long-Chain-Fatty-Acid Coenzyme A Ligase
   7Z-Hexadecenoic Acid + ATP + CoA + 0.00151309 prot_A0A1B0GRS8 -> 7Z-Hexadecenoyl Coenzyme A + AMP + Diphosphate  (cytoplasm)
   Genes: Acsl1

402. Long-Chain-Fatty-Acid Coenzyme A Ligase
   7Z-Hexadecenoic Acid + ATP + CoA + 9.34967 prot_B1ARG5 -> 7Z-Hexadecenoyl Coenzyme A + AMP + Diphosphate  (cytoplasm)
   Genes: Acsl6

403. Long-Chain-Fatty-Acid Coenzyme A Ligase
   7Z-Hexadecenoic Acid + ATP + CoA + 2457.99 prot_A0A286YCF3 -> 7Z-Hexadecenoyl Coenzyme A + AMP + Diphosphate  (cytoplasm)
   Genes: Acsl5

404. Long-Chain-Fatty-Acid Coenzyme A Ligase
   10Z-Heptadecenoic Acid + ATP + CoA + 1.50764 prot_Q9QUJ7 -> 10Z-Heptadecenoyl Coenzyme A + AMP + Diphosphate  (cytoplasm)
   Genes: Acsl4

405. Long-Chain-Fatty-Acid Coenzyme A Ligase
   10Z-Heptadecenoic Acid + ATP + CoA + 386.645 prot_D3YZ56 -> 10Z-Heptadecenoyl Coenzyme A + AMP + Diphosphate  (cytoplasm)
   Genes: Acsbg1

406. Long-Chain-Fatty-Acid Coenzyme A Ligase
   10Z-Heptadecenoic Acid + ATP + CoA + 14.3669 prot_D3Z4I4 -> 10Z-Heptadecenoyl Coenzyme A + AMP + Diphosphate  (cytoplasm)
   Genes: Acsl3

407. Long-Chain-Fatty-Acid Coenzyme A Ligase
   10Z-Heptadecenoic Acid + ATP + CoA + 8.97924 prot_Q2XU92 -> 10Z-Heptadecenoyl Coenzyme A + AMP + Diphosphate  (cytoplasm)
   Genes: Acsbg2

408. Long-Chain-Fatty-Acid Coenzyme A Ligase
   10Z-Heptadecenoic Acid + ATP + CoA + 5.5421 prot_O35488 -> 10Z-Heptadecenoyl Coenzyme A + AMP + Diphosphate  (cytoplasm)
   Genes: Slc27a2

409. Long-Chain-Fatty-Acid Coenzyme A Ligase
   10Z-Heptadecenoic Acid + ATP + CoA + 0.00151309 prot_A0A1B0GRS8 -> 10Z-Heptadecenoyl Coenzyme A + AMP + Diphosphate  (cytoplasm)
   Genes: Acsl1

410. Long-Chain-Fatty-Acid Coenzyme A Ligase
   10Z-Heptadecenoic Acid + ATP + CoA + 9.34967 prot_B1ARG5 -> 10Z-Heptadecenoyl Coenzyme A + AMP + Diphosphate  (cytoplasm)
   Genes: Acsl6

411. Long-Chain-Fatty-Acid Coenzyme A Ligase
   10Z-Heptadecenoic Acid + ATP + CoA + 2457.99 prot_A0A286YCF3 -> 10Z-Heptadecenoyl Coenzyme A + AMP + Diphosphate  (cytoplasm)
   Genes: Acsl5

412. Long-Chain-Fatty-Acid Coenzyme A Ligase
   9Z-Heptadecenoic Acid + ATP + CoA + 1.50764 prot_Q9QUJ7 -> 9Z-Heptadecenoyl Coenzyme A + AMP + Diphosphate  (cytoplasm)
   Genes: Acsl4

413. Long-Chain-Fatty-Acid Coenzyme A Ligase
   9Z-Heptadecenoic Acid + ATP + CoA + 386.645 prot_D3YZ56 -> 9Z-Heptadecenoyl Coenzyme A + AMP + Diphosphate  (cytoplasm)
   Genes: Acsbg1

414. Long-Chain-Fatty-Acid Coenzyme A Ligase
   9Z-Heptadecenoic Acid + ATP + CoA + 14.3669 prot_D3Z4I4 -> 9Z-Heptadecenoyl Coenzyme A + AMP + Diphosphate  (cytoplasm)
   Genes: Acsl3

415. Long-Chain-Fatty-Acid Coenzyme A Ligase
   9Z-Heptadecenoic Acid + ATP + CoA + 8.97924 prot_Q2XU92 -> 9Z-Heptadecenoyl Coenzyme A + AMP + Diphosphate  (cytoplasm)
   Genes: Acsbg2

416. Long-Chain-Fatty-Acid Coenzyme A Ligase
   9Z-Heptadecenoic Acid + ATP + CoA + 5.5421 prot_O35488 -> 9Z-Heptadecenoyl Coenzyme A + AMP + Diphosphate  (cytoplasm)
   Genes: Slc27a2

417. Long-Chain-Fatty-Acid Coenzyme A Ligase
   9Z-Heptadecenoic Acid + ATP + CoA + 0.00151309 prot_A0A1B0GRS8 -> 9Z-Heptadecenoyl Coenzyme A + AMP + Diphosphate  (cytoplasm)
   Genes: Acsl1

418. Long-Chain-Fatty-Acid Coenzyme A Ligase
   9Z-Heptadecenoic Acid + ATP + CoA + 9.34967 prot_B1ARG5 -> 9Z-Heptadecenoyl Coenzyme A + AMP + Diphosphate  (cytoplasm)
   Genes: Acsl6

419. Long-Chain-Fatty-Acid Coenzyme A Ligase
   9Z-Heptadecenoic Acid + ATP + CoA + 2457.99 prot_A0A286YCF3 -> 9Z-Heptadecenoyl Coenzyme A + AMP + Diphosphate  (cytoplasm)
   Genes: Acsl5

420. Long-Chain-Fatty-Acid Coenzyme A Ligase
   13Z-Octadecenoic Acid + ATP + CoA + 1.50764 prot_Q9QUJ7 -> 13Z-Octadecenoyl Coenzyme A + AMP + Diphosphate  (cytoplasm)
   Genes: Acsl4

421. Long-Chain-Fatty-Acid Coenzyme A Ligase
   13Z-Octadecenoic Acid + ATP + CoA + 386.645 prot_D3YZ56 -> 13Z-Octadecenoyl Coenzyme A + AMP + Diphosphate  (cytoplasm)
   Genes: Acsbg1

422. Long-Chain-Fatty-Acid Coenzyme A Ligase
   13Z-Octadecenoic Acid + ATP + CoA + 14.3669 prot_D3Z4I4 -> 13Z-Octadecenoyl Coenzyme A + AMP + Diphosphate  (cytoplasm)
   Genes: Acsl3

423. Long-Chain-Fatty-Acid Coenzyme A Ligase
   13Z-Octadecenoic Acid + ATP + CoA + 9.00548 prot_Q2XU92 -> 13Z-Octadecenoyl Coenzyme A + AMP + Diphosphate  (cytoplasm)
   Genes: Acsbg2

424. Long-Chain-Fatty-Acid Coenzyme A Ligase
   13Z-Octadecenoic Acid + ATP + CoA + 5.5421 prot_O35488 -> 13Z-Octadecenoyl Coenzyme A + AMP + Diphosphate  (cytoplasm)
   Genes: Slc27a2

425. Long-Chain-Fatty-Acid Coenzyme A Ligase
   13Z-Octadecenoic Acid + ATP + CoA + 0.00151309 prot_A0A1B0GRS8 -> 13Z-Octadecenoyl Coenzyme A + AMP + Diphosphate  (cytoplasm)
   Genes: Acsl1

426. Long-Chain-Fatty-Acid Coenzyme A Ligase
   13Z-Octadecenoic Acid + ATP + CoA + 9.34967 prot_B1ARG5 -> 13Z-Octadecenoyl Coenzyme A + AMP + Diphosphate  (cytoplasm)
   Genes: Acsl6

427. Long-Chain-Fatty-Acid Coenzyme A Ligase
   13Z-Octadecenoic Acid + ATP + CoA + 2457.99 prot_A0A286YCF3 -> 13Z-Octadecenoyl Coenzyme A + AMP + Diphosphate  (cytoplasm)
   Genes: Acsl5

428. Long-Chain-Fatty-Acid Coenzyme A Ligase
   ATP + CoA + (9E)-Octadecenoic Acid + 1.50764 prot_Q9QUJ7 -> 9E-Octadecenoic Acid + AMP + Diphosphate  (cytoplasm)
   Genes: Acsl4

429. Long-Chain-Fatty-Acid Coenzyme A Ligase
   ATP + CoA + (9E)-Octadecenoic Acid + 386.645 prot_D3YZ56 -> 9E-Octadecenoic Acid + AMP + Diphosphate  (cytoplasm)
   Genes: Acsbg1

430. Long-Chain-Fatty-Acid Coenzyme A Ligase
   ATP + CoA + (9E)-Octadecenoic Acid + 14.3669 prot_D3Z4I4 -> 9E-Octadecenoic Acid + AMP + Diphosphate  (cytoplasm)
   Genes: Acsl3

431. Long-Chain-Fatty-Acid Coenzyme A Ligase
   ATP + CoA + (9E)-Octadecenoic Acid + 8.9945 prot_Q2XU92 -> 9E-Octadecenoic Acid + AMP + Diphosphate  (cytoplasm)
   Genes: Acsbg2

432. Long-Chain-Fatty-Acid Coenzyme A Ligase
   ATP + CoA + (9E)-Octadecenoic Acid + 5.5421 prot_O35488 -> 9E-Octadecenoic Acid + AMP + Diphosphate  (cytoplasm)
   Genes: Slc27a2

433. Long-Chain-Fatty-Acid Coenzyme A Ligase
   ATP + CoA + (9E)-Octadecenoic Acid + 0.00151309 prot_A0A1B0GRS8 -> 9E-Octadecenoic Acid + AMP + Diphosphate  (cytoplasm)
   Genes: Acsl1

434. Long-Chain-Fatty-Acid Coenzyme A Ligase
   ATP + CoA + (9E)-Octadecenoic Acid + 9.34967 prot_B1ARG5 -> 9E-Octadecenoic Acid + AMP + Diphosphate  (cytoplasm)
   Genes: Acsl6

435. Long-Chain-Fatty-Acid Coenzyme A Ligase
   ATP + CoA + (9E)-Octadecenoic Acid + 2457.99 prot_A0A286YCF3 -> 9E-Octadecenoic Acid + AMP + Diphosphate  (cytoplasm)
   Genes: Acsl5

436. Long-Chain-Fatty-Acid Coenzyme A Ligase
   7Z-Octadecenoic Acid + ATP + CoA + 1.50764 prot_Q9QUJ7 -> 13Z-Octadecenoyl Coenzyme A + AMP + Diphosphate  (cytoplasm)
   Genes: Acsl4

437. Long-Chain-Fatty-Acid Coenzyme A Ligase
   7Z-Octadecenoic Acid + ATP + CoA + 386.645 prot_D3YZ56 -> 13Z-Octadecenoyl Coenzyme A + AMP + Diphosphate  (cytoplasm)
   Genes: Acsbg1

438. Long-Chain-Fatty-Acid Coenzyme A Ligase
   7Z-Octadecenoic Acid + ATP + CoA + 14.3669 prot_D3Z4I4 -> 13Z-Octadecenoyl Coenzyme A + AMP + Diphosphate  (cytoplasm)
   Genes: Acsl3

439. Long-Chain-Fatty-Acid Coenzyme A Ligase
   7Z-Octadecenoic Acid + ATP + CoA + 8.9945 prot_Q2XU92 -> 13Z-Octadecenoyl Coenzyme A + AMP + Diphosphate  (cytoplasm)
   Genes: Acsbg2

440. Long-Chain-Fatty-Acid Coenzyme A Ligase
   7Z-Octadecenoic Acid + ATP + CoA + 5.5421 prot_O35488 -> 13Z-Octadecenoyl Coenzyme A + AMP + Diphosphate  (cytoplasm)
   Genes: Slc27a2

441. Long-Chain-Fatty-Acid Coenzyme A Ligase
   7Z-Octadecenoic Acid + ATP + CoA + 0.00151309 prot_A0A1B0GRS8 -> 13Z-Octadecenoyl Coenzyme A + AMP + Diphosphate  (cytoplasm)
   Genes: Acsl1

442. Long-Chain-Fatty-Acid Coenzyme A Ligase
   7Z-Octadecenoic Acid + ATP + CoA + 9.34967 prot_B1ARG5 -> 13Z-Octadecenoyl Coenzyme A + AMP + Diphosphate  (cytoplasm)
   Genes: Acsl6

443. Long-Chain-Fatty-Acid Coenzyme A Ligase
   7Z-Octadecenoic Acid + ATP + CoA + 2457.99 prot_A0A286YCF3 -> 13Z-Octadecenoyl Coenzyme A + AMP + Diphosphate  (cytoplasm)
   Genes: Acsl5

444. Long-Chain-Fatty-Acid Coenzyme A Ligase
   Nonadecanoic Acid + ATP + CoA + 1.50764 prot_Q9QUJ7 -> Nonadecanoyl Coenzyme A + AMP + Diphosphate  (cytoplasm)
   Genes: Acsl4

445. Very-Long-Chain 3-Oxoacyl Coenzyme A Synthase
   Nonadecanoyl Coenzyme A + H+ + Malonyl Coenzyme A + 0.194836 prot_D3Z136 -> 3-Oxoheneicosanoyl Coenzyme A + CO2 + CoA  (cytoplasm)
   Genes: Elovl5

446. Very-Long-Chain 3-Oxoacyl Coenzyme A Reductase
   3-Oxoheneicosanoyl Coenzyme A + H+ + NADPH + 0.767342 prot_O70503 -> 3-Hydroxyheneicosanoyl Coenzyme A + NADP+  (cytoplasm)
   Genes: Hsd17b12

447. Very-Long-Chain (3R)-3-Hydroxyacyl Coenzyme A Dehydratase
   3-Hydroxyheneicosanoyl Coenzyme A + 1.27456e-05 prot_Q8K2C9 -> (2E)-Heneicosenoyl Coenzyme A + H2O  (cytoplasm)
   Genes: Hacd3

448. Very-Long-Chain Enoyl Coenzyme A Reductase
   (2E)-Heneicosenoyl Coenzyme A + H+ + NADPH + 196.451 prot_Q14C44 -> Heneicosanoyl Coenzyme A + NADP+  (cytoplasm)
   Genes: Tecr

449. Very-Long-Chain 3-Oxoacyl Coenzyme A Synthase
   Heneicosanoyl Coenzyme A + H+ + Malonyl Coenzyme A + 0.533462 prot_D3Z136 -> 3-Oxotricosanoyl Coenzyme A + CO2 + CoA  (cytoplasm)
   Genes: Elovl5

450. Very-Long-Chain 3-Oxoacyl Coenzyme A Reductase
   3-Oxotricosanoyl Coenzyme A + H+ + NADPH + 0.767342 prot_O70503 -> 3-Hydroxytricosanoyl Coenzyme A + NADP+  (cytoplasm)
   Genes: Hsd17b12

451. Very-Long-Chain (3R)-3-Hydroxyacyl Coenzyme A Dehydratase
   3-Hydroxytricosanoyl Coenzyme A + 1.27456e-05 prot_Q8K2C9 -> (2E)-Tricosenoyl Coenzyme A + H2O  (cytoplasm)
   Genes: Hacd3

452. Very-Long-Chain Enoyl Coenzyme A Reductase
   (2E)-Tricosenoyl Coenzyme A + H+ + NADPH + 196.451 prot_Q14C44 -> Tricosanoyl Coenzyme A + NADP+  (cytoplasm)
   Genes: Tecr

453. Very-Long-Chain (3R)-3-Hydroxyacyl Coenzyme A Dehydratase
   3-Hydroxytricosanoyl Coenzyme A + 3.35934e-06 prot_Q9CQJ1 -> (2E)-Tricosenoyl Coenzyme A + H2O  (cytoplasm)
   Genes: Higd2a

454. Very-Long-Chain (3R)-3-Hydroxyacyl Coenzyme A Dehydratase
   3-Hydroxytricosanoyl Coenzyme A + 5.52187e-06 prot_A2AQ81 -> (2E)-Tricosenoyl Coenzyme A + H2O  (cytoplasm)
   Genes: Hacd1

455. Very-Long-Chain (3R)-3-Hydroxyacyl Coenzyme A Dehydratase
   3-Hydroxytricosanoyl Coenzyme A + 8.04817e-06 prot_A2AKM2 -> (2E)-Tricosenoyl Coenzyme A + H2O  (cytoplasm)
   Genes: Hacd4

456. Very-Long-Chain (3R)-3-Hydroxyacyl Coenzyme A Dehydratase
   3-Hydroxytricosanoyl Coenzyme A + 8.39303e-06 prot_Q9D3B1 -> (2E)-Tricosenoyl Coenzyme A + H2O  (cytoplasm)
   Genes: Hacd2

457. Very-Long-Chain 3-Oxoacyl Coenzyme A Synthase
   Heneicosanoyl Coenzyme A + H+ + Malonyl Coenzyme A + 0.330225 prot_Q4V9V3 -> 3-Oxotricosanoyl Coenzyme A + CO2 + CoA  (cytoplasm)
   Genes: Elovl1

458. Very-Long-Chain 3-Oxoacyl Coenzyme A Synthase
   Heneicosanoyl Coenzyme A + H+ + Malonyl Coenzyme A + 5.88914 prot_V9GXI2 -> 3-Oxotricosanoyl Coenzyme A + CO2 + CoA  (cytoplasm)
   Genes: Elovl4

459. Very-Long-Chain 3-Oxoacyl Coenzyme A Synthase
   Heneicosanoyl Coenzyme A + H+ + Malonyl Coenzyme A + 1.28388 prot_A0A498WFQ4 -> 3-Oxotricosanoyl Coenzyme A + CO2 + CoA  (cytoplasm)
   Genes: Elovl3

460. Very-Long-Chain 3-Oxoacyl Coenzyme A Synthase
   Heneicosanoyl Coenzyme A + H+ + Malonyl Coenzyme A + 49.8912 prot_Q9D2Y9 -> 3-Oxotricosanoyl Coenzyme A + CO2 + CoA  (cytoplasm)
   Genes: Elovl7

461. Very-Long-Chain 3-Oxoacyl Coenzyme A Synthase
   Heneicosanoyl Coenzyme A + H+ + Malonyl Coenzyme A + 126.465 prot_A0A0G2JGX5 -> 3-Oxotricosanoyl Coenzyme A + CO2 + CoA  (cytoplasm)
   Genes: Elovl6

462. Very-Long-Chain 3-Oxoacyl Coenzyme A Synthase
   Heneicosanoyl Coenzyme A + H+ + Malonyl Coenzyme A + 1.59537 prot_A0A0R4J1P7 -> 3-Oxotricosanoyl Coenzyme A + CO2 + CoA  (cytoplasm)
   Genes: Elovl2

463. Very-Long-Chain Enoyl Coenzyme A Reductase
   (2E)-Heneicosenoyl Coenzyme A + H+ + NADPH + 17.0749 prot_F6V7S2 -> Heneicosanoyl Coenzyme A + NADP+  (cytoplasm)
   Genes: Tecrl

464. Very-Long-Chain (3R)-3-Hydroxyacyl Coenzyme A Dehydratase
   3-Hydroxyheneicosanoyl Coenzyme A + 3.35934e-06 prot_Q9CQJ1 -> (2E)-Heneicosenoyl Coenzyme A + H2O  (cytoplasm)
   Genes: Higd2a

465. Very-Long-Chain (3R)-3-Hydroxyacyl Coenzyme A Dehydratase
   3-Hydroxyheneicosanoyl Coenzyme A + 5.52187e-06 prot_A2AQ81 -> (2E)-Heneicosenoyl Coenzyme A + H2O  (cytoplasm)
   Genes: Hacd1

466. Very-Long-Chain (3R)-3-Hydroxyacyl Coenzyme A Dehydratase
   3-Hydroxyheneicosanoyl Coenzyme A + 8.04817e-06 prot_A2AKM2 -> (2E)-Heneicosenoyl Coenzyme A + H2O  (cytoplasm)
   Genes: Hacd4

467. Very-Long-Chain (3R)-3-Hydroxyacyl Coenzyme A Dehydratase
   3-Hydroxyheneicosanoyl Coenzyme A + 8.39303e-06 prot_Q9D3B1 -> (2E)-Heneicosenoyl Coenzyme A + H2O  (cytoplasm)
   Genes: Hacd2

468. Very-Long-Chain 3-Oxoacyl Coenzyme A Synthase
   Nonadecanoyl Coenzyme A + H+ + Malonyl Coenzyme A + 0.330225 prot_Q4V9V3 -> 3-Oxoheneicosanoyl Coenzyme A + CO2 + CoA  (cytoplasm)
   Genes: Elovl1

469. Very-Long-Chain 3-Oxoacyl Coenzyme A Synthase
   Nonadecanoyl Coenzyme A + H+ + Malonyl Coenzyme A + 3.94356 prot_V9GXI2 -> 3-Oxoheneicosanoyl Coenzyme A + CO2 + CoA  (cytoplasm)
   Genes: Elovl4

470. Very-Long-Chain 3-Oxoacyl Coenzyme A Synthase
   Nonadecanoyl Coenzyme A + H+ + Malonyl Coenzyme A + 1.28388 prot_A0A498WFQ4 -> 3-Oxoheneicosanoyl Coenzyme A + CO2 + CoA  (cytoplasm)
   Genes: Elovl3

471. Very-Long-Chain 3-Oxoacyl Coenzyme A Synthase
   Nonadecanoyl Coenzyme A + H+ + Malonyl Coenzyme A + 24.5894 prot_Q9D2Y9 -> 3-Oxoheneicosanoyl Coenzyme A + CO2 + CoA  (cytoplasm)
   Genes: Elovl7

472. Very-Long-Chain 3-Oxoacyl Coenzyme A Synthase
   Nonadecanoyl Coenzyme A + H+ + Malonyl Coenzyme A + 59.9392 prot_A0A0G2JGX5 -> 3-Oxoheneicosanoyl Coenzyme A + CO2 + CoA  (cytoplasm)
   Genes: Elovl6

473. Very-Long-Chain 3-Oxoacyl Coenzyme A Synthase
   Nonadecanoyl Coenzyme A + H+ + Malonyl Coenzyme A + 0.646214 prot_A0A0R4J1P7 -> 3-Oxoheneicosanoyl Coenzyme A + CO2 + CoA  (cytoplasm)
   Genes: Elovl2

474. Long-Chain-Fatty-Acid Coenzyme A Ligase
   Nonadecanoic Acid + ATP + CoA + 386.645 prot_D3YZ56 -> Nonadecanoyl Coenzyme A + AMP + Diphosphate  (cytoplasm)
   Genes: Acsbg1

475. Long-Chain-Fatty-Acid Coenzyme A Ligase
   Nonadecanoic Acid + ATP + CoA + 14.3669 prot_D3Z4I4 -> Nonadecanoyl Coenzyme A + AMP + Diphosphate  (cytoplasm)
   Genes: Acsl3

476. Long-Chain-Fatty-Acid Coenzyme A Ligase
   Nonadecanoic Acid + ATP + CoA + 11.751 prot_Q2XU92 -> Nonadecanoyl Coenzyme A + AMP + Diphosphate  (cytoplasm)
   Genes: Acsbg2

477. Long-Chain-Fatty-Acid Coenzyme A Ligase
   Nonadecanoic Acid + ATP + CoA + 5.5421 prot_O35488 -> Nonadecanoyl Coenzyme A + AMP + Diphosphate  (cytoplasm)
   Genes: Slc27a2

478. Long-Chain-Fatty-Acid Coenzyme A Ligase
   Nonadecanoic Acid + ATP + CoA + 0.00151309 prot_A0A1B0GRS8 -> Nonadecanoyl Coenzyme A + AMP + Diphosphate  (cytoplasm)
   Genes: Acsl1

479. Long-Chain-Fatty-Acid Coenzyme A Ligase
   Nonadecanoic Acid + ATP + CoA + 9.34967 prot_B1ARG5 -> Nonadecanoyl Coenzyme A + AMP + Diphosphate  (cytoplasm)
   Genes: Acsl6

480. Long-Chain-Fatty-Acid Coenzyme A Ligase
   Nonadecanoic Acid + ATP + CoA + 2457.99 prot_A0A286YCF3 -> Nonadecanoyl Coenzyme A + AMP + Diphosphate  (cytoplasm)
   Genes: Acsl5

481. Long-Chain-Fatty-Acid Coenzyme A Ligase
   13Z-Eicosenoic Acid + ATP + CoA + 1.50764 prot_Q9QUJ7 -> 13Z-Eicosenoyl Coenzyme A + AMP + Diphosphate  (cytoplasm)
   Genes: Acsl4

482. Long-Chain-Fatty-Acid Coenzyme A Ligase
   13Z-Eicosenoic Acid + ATP + CoA + 386.645 prot_D3YZ56 -> 13Z-Eicosenoyl Coenzyme A + AMP + Diphosphate  (cytoplasm)
   Genes: Acsbg1

483. Long-Chain-Fatty-Acid Coenzyme A Ligase
   13Z-Eicosenoic Acid + ATP + CoA + 14.3669 prot_D3Z4I4 -> 13Z-Eicosenoyl Coenzyme A + AMP + Diphosphate  (cytoplasm)
   Genes: Acsl3

484. Long-Chain-Fatty-Acid Coenzyme A Ligase
   13Z-Eicosenoic Acid + ATP + CoA + 9.02083 prot_Q2XU92 -> 13Z-Eicosenoyl Coenzyme A + AMP + Diphosphate  (cytoplasm)
   Genes: Acsbg2

485. Long-Chain-Fatty-Acid Coenzyme A Ligase
   13Z-Eicosenoic Acid + ATP + CoA + 5.5421 prot_O35488 -> 13Z-Eicosenoyl Coenzyme A + AMP + Diphosphate  (cytoplasm)
   Genes: Slc27a2

486. Long-Chain-Fatty-Acid Coenzyme A Ligase
   13Z-Eicosenoic Acid + ATP + CoA + 0.00151309 prot_A0A1B0GRS8 -> 13Z-Eicosenoyl Coenzyme A + AMP + Diphosphate  (cytoplasm)
   Genes: Acsl1

487. Long-Chain-Fatty-Acid Coenzyme A Ligase
   13Z-Eicosenoic Acid + ATP + CoA + 9.34967 prot_B1ARG5 -> 13Z-Eicosenoyl Coenzyme A + AMP + Diphosphate  (cytoplasm)
   Genes: Acsl6

488. Long-Chain-Fatty-Acid Coenzyme A Ligase
   13Z-Eicosenoic Acid + ATP + CoA + 2457.99 prot_A0A286YCF3 -> 13Z-Eicosenoyl Coenzyme A + AMP + Diphosphate  (cytoplasm)
   Genes: Acsl5

489. Long-Chain-Fatty-Acid Coenzyme A Ligase
   9Z-Eicosenoic Acid + ATP + CoA + 1.50764 prot_Q9QUJ7 -> 9Z-Eicosenoyl Coenzyme A + AMP + Diphosphate  (cytoplasm)
   Genes: Acsl4

490. Long-Chain-Fatty-Acid Coenzyme A Ligase
   9Z-Eicosenoic Acid + ATP + CoA + 386.645 prot_D3YZ56 -> 9Z-Eicosenoyl Coenzyme A + AMP + Diphosphate  (cytoplasm)
   Genes: Acsbg1

491. Long-Chain-Fatty-Acid Coenzyme A Ligase
   9Z-Eicosenoic Acid + ATP + CoA + 14.3669 prot_D3Z4I4 -> 9Z-Eicosenoyl Coenzyme A + AMP + Diphosphate  (cytoplasm)
   Genes: Acsl3

492. Long-Chain-Fatty-Acid Coenzyme A Ligase
   9Z-Eicosenoic Acid + ATP + CoA + 9.02083 prot_Q2XU92 -> 9Z-Eicosenoyl Coenzyme A + AMP + Diphosphate  (cytoplasm)
   Genes: Acsbg2

493. Long-Chain-Fatty-Acid Coenzyme A Ligase
   9Z-Eicosenoic Acid + ATP + CoA + 5.5421 prot_O35488 -> 9Z-Eicosenoyl Coenzyme A + AMP + Diphosphate  (cytoplasm)
   Genes: Slc27a2

494. Long-Chain-Fatty-Acid Coenzyme A Ligase
   9Z-Eicosenoic Acid + ATP + CoA + 0.00151309 prot_A0A1B0GRS8 -> 9Z-Eicosenoyl Coenzyme A + AMP + Diphosphate  (cytoplasm)
   Genes: Acsl1

495. Long-Chain-Fatty-Acid Coenzyme A Ligase
   9Z-Eicosenoic Acid + ATP + CoA + 9.34967 prot_B1ARG5 -> 9Z-Eicosenoyl Coenzyme A + AMP + Diphosphate  (cytoplasm)
   Genes: Acsl6

496. Long-Chain-Fatty-Acid Coenzyme A Ligase
   9Z-Eicosenoic Acid + ATP + CoA + 2457.99 prot_A0A286YCF3 -> 9Z-Eicosenoyl Coenzyme A + AMP + Diphosphate  (cytoplasm)
   Genes: Acsl5

497. Long-Chain-Fatty-Acid Coenzyme A Ligase
   8Z,11Z-Eicosadienoic Acid + ATP + CoA + 1.50764 prot_Q9QUJ7 -> 8Z,11Z-Eicosadienoyl Coenzyme A + AMP + Diphosphate  (cytoplasm)
   Genes: Acsl4

498. Long-Chain-Fatty-Acid Coenzyme A Ligase
   8Z,11Z-Eicosadienoic Acid + ATP + CoA + 386.645 prot_D3YZ56 -> 8Z,11Z-Eicosadienoyl Coenzyme A + AMP + Diphosphate  (cytoplasm)
   Genes: Acsbg1

499. Long-Chain-Fatty-Acid Coenzyme A Ligase
   8Z,11Z-Eicosadienoic Acid + ATP + CoA + 8.35428 prot_D3Z4I4 -> 8Z,11Z-Eicosadienoyl Coenzyme A + AMP + Diphosphate  (cytoplasm)
   Genes: Acsl3

500. Long-Chain-Fatty-Acid Coenzyme A Ligase
   8Z,11Z-Eicosadienoic Acid + ATP + CoA + 12.6527 prot_Q2XU92 -> 8Z,11Z-Eicosadienoyl Coenzyme A + AMP + Diphosphate  (cytoplasm)
   Genes: Acsbg2

501. Long-Chain-Fatty-Acid Coenzyme A Ligase
   8Z,11Z-Eicosadienoic Acid + ATP + CoA + 4.91815 prot_O35488 -> 8Z,11Z-Eicosadienoyl Coenzyme A + AMP + Diphosphate  (cytoplasm)
   Genes: Slc27a2

502. Long-Chain-Fatty-Acid Coenzyme A Ligase
   8Z,11Z-Eicosadienoic Acid + ATP + CoA + 0.00151309 prot_A0A1B0GRS8 -> 8Z,11Z-Eicosadienoyl Coenzyme A + AMP + Diphosphate  (cytoplasm)
   Genes: Acsl1

503. Long-Chain-Fatty-Acid Coenzyme A Ligase
   8Z,11Z-Eicosadienoic Acid + ATP + CoA + 7.79673 prot_B1ARG5 -> 8Z,11Z-Eicosadienoyl Coenzyme A + AMP + Diphosphate  (cytoplasm)
   Genes: Acsl6

504. Long-Chain-Fatty-Acid Coenzyme A Ligase
   8Z,11Z-Eicosadienoic Acid + ATP + CoA + 2457.99 prot_A0A286YCF3 -> 8Z,11Z-Eicosadienoyl Coenzyme A + AMP + Diphosphate  (cytoplasm)
   Genes: Acsl5

505. Long-Chain-Fatty-Acid Coenzyme A Ligase
   5Z,8Z,11Z-Eicosatrienoic Acid + ATP + CoA + 1.50764 prot_Q9QUJ7 -> 5Z,8Z,11Z-Eicosatrienoyl Coenzyme A + AMP + H+ + Diphosphate  (cytoplasm)
   Genes: Acsl4

506. Long-Chain-Fatty-Acid Coenzyme A Ligase
   5Z,8Z,11Z-Eicosatrienoic Acid + ATP + CoA + 275.419 prot_D3YZ56 -> 5Z,8Z,11Z-Eicosatrienoyl Coenzyme A + AMP + H+ + Diphosphate  (cytoplasm)
   Genes: Acsbg1

507. Long-Chain-Fatty-Acid Coenzyme A Ligase
   5Z,8Z,11Z-Eicosatrienoic Acid + ATP + CoA + 4.01041 prot_D3Z4I4 -> 5Z,8Z,11Z-Eicosatrienoyl Coenzyme A + AMP + H+ + Diphosphate  (cytoplasm)
   Genes: Acsl3

508. Long-Chain-Fatty-Acid Coenzyme A Ligase
   5Z,8Z,11Z-Eicosatrienoic Acid + ATP + CoA + 9.66759 prot_Q2XU92 -> 5Z,8Z,11Z-Eicosatrienoyl Coenzyme A + AMP + H+ + Diphosphate  (cytoplasm)
   Genes: Acsbg2

509. Long-Chain-Fatty-Acid Coenzyme A Ligase
   5Z,8Z,11Z-Eicosatrienoic Acid + ATP + CoA + 3.8663 prot_O35488 -> 5Z,8Z,11Z-Eicosatrienoyl Coenzyme A + AMP + H+ + Diphosphate  (cytoplasm)
   Genes: Slc27a2

510. Long-Chain-Fatty-Acid Coenzyme A Ligase
   5Z,8Z,11Z-Eicosatrienoic Acid + ATP + CoA + 0.00151309 prot_A0A1B0GRS8 -> 5Z,8Z,11Z-Eicosatrienoyl Coenzyme A + AMP + H+ + Diphosphate  (cytoplasm)
   Genes: Acsl1

511. Long-Chain-Fatty-Acid Coenzyme A Ligase
   5Z,8Z,11Z-Eicosatrienoic Acid + ATP + CoA + 2.15017 prot_B1ARG5 -> 5Z,8Z,11Z-Eicosatrienoyl Coenzyme A + AMP + H+ + Diphosphate  (cytoplasm)
   Genes: Acsl6

512. Long-Chain-Fatty-Acid Coenzyme A Ligase
   5Z,8Z,11Z-Eicosatrienoic Acid + ATP + CoA + 2184.88 prot_A0A286YCF3 -> 5Z,8Z,11Z-Eicosatrienoyl Coenzyme A + AMP + H+ + Diphosphate  (cytoplasm)
   Genes: Acsl5

513. Long-Chain-Fatty-Acid Coenzyme A Ligase
   Heneicosanoic Acid + ATP + CoA + 1.50764 prot_Q9QUJ7 -> Heneicosanoyl Coenzyme A + AMP + Diphosphate  (cytoplasm)
   Genes: Acsl4

514. Long-Chain-Fatty-Acid Coenzyme A Ligase
   Heneicosanoic Acid + ATP + CoA + 386.645 prot_D3YZ56 -> Heneicosanoyl Coenzyme A + AMP + Diphosphate  (cytoplasm)
   Genes: Acsbg1

515. Long-Chain-Fatty-Acid Coenzyme A Ligase
   Heneicosanoic Acid + ATP + CoA + 14.3669 prot_D3Z4I4 -> Heneicosanoyl Coenzyme A + AMP + Diphosphate  (cytoplasm)
   Genes: Acsl3

516. Long-Chain-Fatty-Acid Coenzyme A Ligase
   Heneicosanoic Acid + ATP + CoA + 11.4012 prot_Q2XU92 -> Heneicosanoyl Coenzyme A + AMP + Diphosphate  (cytoplasm)
   Genes: Acsbg2

517. Long-Chain-Fatty-Acid Coenzyme A Ligase
   Heneicosanoic Acid + ATP + CoA + 5.5421 prot_O35488 -> Heneicosanoyl Coenzyme A + AMP + Diphosphate  (cytoplasm)
   Genes: Slc27a2

518. Long-Chain-Fatty-Acid Coenzyme A Ligase
   Heneicosanoic Acid + ATP + CoA + 0.00151309 prot_A0A1B0GRS8 -> Heneicosanoyl Coenzyme A + AMP + Diphosphate  (cytoplasm)
   Genes: Acsl1

519. Long-Chain-Fatty-Acid Coenzyme A Ligase
   Heneicosanoic Acid + ATP + CoA + 9.34967 prot_B1ARG5 -> Heneicosanoyl Coenzyme A + AMP + Diphosphate  (cytoplasm)
   Genes: Acsl6

520. Long-Chain-Fatty-Acid Coenzyme A Ligase
   Heneicosanoic Acid + ATP + CoA + 2457.99 prot_A0A286YCF3 -> Heneicosanoyl Coenzyme A + AMP + Diphosphate  (cytoplasm)
   Genes: Acsl5

521. Long-Chain-Fatty-Acid Coenzyme A Ligase
   11Z-Docosenoic Acid + ATP + CoA + 1.50764 prot_Q9QUJ7 -> 11Z-Docosenoyl Coenzyme A + AMP + Diphosphate  (cytoplasm)
   Genes: Acsl4

522. Long-Chain-Fatty-Acid Coenzyme A Ligase
   11Z-Docosenoic Acid + ATP + CoA + 386.645 prot_D3YZ56 -> 11Z-Docosenoyl Coenzyme A + AMP + Diphosphate  (cytoplasm)
   Genes: Acsbg1

523. Long-Chain-Fatty-Acid Coenzyme A Ligase
   11Z-Docosenoic Acid + ATP + CoA + 14.3669 prot_D3Z4I4 -> 11Z-Docosenoyl Coenzyme A + AMP + Diphosphate  (cytoplasm)
   Genes: Acsl3

524. Long-Chain-Fatty-Acid Coenzyme A Ligase
   11Z-Docosenoic Acid + ATP + CoA + 9.04216 prot_Q2XU92 -> 11Z-Docosenoyl Coenzyme A + AMP + Diphosphate  (cytoplasm)
   Genes: Acsbg2

525. Long-Chain-Fatty-Acid Coenzyme A Ligase
   11Z-Docosenoic Acid + ATP + CoA + 5.5421 prot_O35488 -> 11Z-Docosenoyl Coenzyme A + AMP + Diphosphate  (cytoplasm)
   Genes: Slc27a2

526. Long-Chain-Fatty-Acid Coenzyme A Ligase
   11Z-Docosenoic Acid + ATP + CoA + 0.00151309 prot_A0A1B0GRS8 -> 11Z-Docosenoyl Coenzyme A + AMP + Diphosphate  (cytoplasm)
   Genes: Acsl1

527. Long-Chain-Fatty-Acid Coenzyme A Ligase
   11Z-Docosenoic Acid + ATP + CoA + 9.34967 prot_B1ARG5 -> 11Z-Docosenoyl Coenzyme A + AMP + Diphosphate  (cytoplasm)
   Genes: Acsl6

528. Long-Chain-Fatty-Acid Coenzyme A Ligase
   11Z-Docosenoic Acid + ATP + CoA + 2457.99 prot_A0A286YCF3 -> 11Z-Docosenoyl Coenzyme A + AMP + Diphosphate  (cytoplasm)
   Genes: Acsl5

529. Long-Chain-Fatty-Acid Coenzyme A Ligase
   Tricosanoic Acid + ATP + CoA + 1.50764 prot_Q9QUJ7 -> Tricosanoyl Coenzyme A + AMP + Diphosphate  (cytoplasm)
   Genes: Acsl4

530. Long-Chain-Fatty-Acid Coenzyme A Ligase
   Tricosanoic Acid + ATP + CoA + 386.645 prot_D3YZ56 -> Tricosanoyl Coenzyme A + AMP + Diphosphate  (cytoplasm)
   Genes: Acsbg1

531. Long-Chain-Fatty-Acid Coenzyme A Ligase
   Tricosanoic Acid + ATP + CoA + 14.3669 prot_D3Z4I4 -> Tricosanoyl Coenzyme A + AMP + Diphosphate  (cytoplasm)
   Genes: Acsl3

532. Long-Chain-Fatty-Acid Coenzyme A Ligase
   Tricosanoic Acid + ATP + CoA + 11.1175 prot_Q2XU92 -> Tricosanoyl Coenzyme A + AMP + Diphosphate  (cytoplasm)
   Genes: Acsbg2

533. Long-Chain-Fatty-Acid Coenzyme A Ligase
   Tricosanoic Acid + ATP + CoA + 5.5421 prot_O35488 -> Tricosanoyl Coenzyme A + AMP + Diphosphate  (cytoplasm)
   Genes: Slc27a2

534. Long-Chain-Fatty-Acid Coenzyme A Ligase
   Tricosanoic Acid + ATP + CoA + 0.00151309 prot_A0A1B0GRS8 -> Tricosanoyl Coenzyme A + AMP + Diphosphate  (cytoplasm)
   Genes: Acsl1

535. Long-Chain-Fatty-Acid Coenzyme A Ligase
   Tricosanoic Acid + ATP + CoA + 9.34967 prot_B1ARG5 -> Tricosanoyl Coenzyme A + AMP + Diphosphate  (cytoplasm)
   Genes: Acsl6

536. Long-Chain-Fatty-Acid Coenzyme A Ligase
   Tricosanoic Acid + ATP + CoA + 2457.99 prot_A0A286YCF3 -> Tricosanoyl Coenzyme A + AMP + Diphosphate  (cytoplasm)
   Genes: Acsl5

537. Long-Chain-Fatty-Acid Coenzyme A Ligase
   17Z-Hexacosenoic Acid + ATP + CoA + 1.50764 prot_Q9QUJ7 -> 17Z-Hexacosenoyl Coenzyme A + AMP + Diphosphate  (cytoplasm)
   Genes: Acsl4

538. Long-Chain-Fatty-Acid Coenzyme A Ligase
   17Z-Hexacosenoic Acid + ATP + CoA + 386.645 prot_D3YZ56 -> 17Z-Hexacosenoyl Coenzyme A + AMP + Diphosphate  (cytoplasm)
   Genes: Acsbg1

539. Long-Chain-Fatty-Acid Coenzyme A Ligase
   17Z-Hexacosenoic Acid + ATP + CoA + 14.3669 prot_D3Z4I4 -> 17Z-Hexacosenoyl Coenzyme A + AMP + Diphosphate  (cytoplasm)
   Genes: Acsl3

540. Long-Chain-Fatty-Acid Coenzyme A Ligase
   17Z-Hexacosenoic Acid + ATP + CoA + 9.07476 prot_Q2XU92 -> 17Z-Hexacosenoyl Coenzyme A + AMP + Diphosphate  (cytoplasm)
   Genes: Acsbg2

541. Long-Chain-Fatty-Acid Coenzyme A Ligase
   17Z-Hexacosenoic Acid + ATP + CoA + 5.5421 prot_O35488 -> 17Z-Hexacosenoyl Coenzyme A + AMP + Diphosphate  (cytoplasm)
   Genes: Slc27a2

542. Long-Chain-Fatty-Acid Coenzyme A Ligase
   17Z-Hexacosenoic Acid + ATP + CoA + 0.00151309 prot_A0A1B0GRS8 -> 17Z-Hexacosenoyl Coenzyme A + AMP + Diphosphate  (cytoplasm)
   Genes: Acsl1

543. Long-Chain-Fatty-Acid Coenzyme A Ligase
   17Z-Hexacosenoic Acid + ATP + CoA + 9.34967 prot_B1ARG5 -> 17Z-Hexacosenoyl Coenzyme A + AMP + Diphosphate  (cytoplasm)
   Genes: Acsl6

544. Long-Chain-Fatty-Acid Coenzyme A Ligase
   17Z-Hexacosenoic Acid + ATP + CoA + 2457.99 prot_A0A286YCF3 -> 17Z-Hexacosenoyl Coenzyme A + AMP + Diphosphate  (cytoplasm)
   Genes: Acsl5

545. Long-Chain-Fatty-Acid Coenzyme A Ligase
   11Z,14Z,17Z-Eicosatrienoic Acid + ATP + CoA + 1.50764 prot_Q9QUJ7 -> 11Z,14Z,17Z-Eicosatrienoyl Coenzyme A + AMP + Diphosphate  (cytoplasm)
   Genes: Acsl4

546. Very-Long-Chain 3-Oxoacyl Coenzyme A Synthase
   11Z,14Z,17Z-Eicosatrienoyl Coenzyme A + H+ + Malonyl Coenzyme A + 0.533462 prot_D3Z136 -> 3-Oxo-Docosa-13,16,19-All-Cis-Trienoyl Coenzyme A + CO2 + CoA  (cytoplasm)
   Genes: Elovl5

547. Very-Long-Chain 3-Oxoacyl Coenzyme A Reductase
   3-Oxo-Docosa-13,16,19-All-Cis-Trienoyl Coenzyme A + H+ + NADPH + 0.767342 prot_O70503 -> 3(S)-Hydroxy-Docosa-13,16,19-All-Cis-Trienoyl Coenzyme A + NADP+  (cytoplasm)
   Genes: Hsd17b12

548. Very-Long-Chain (3R)-3-Hydroxyacyl Coenzyme A Dehydratase
   3(S)-Hydroxy-Docosa-13,16,19-All-Cis-Trienoyl Coenzyme A + 1.27456e-05 prot_Q8K2C9 -> Trans,Cis,Cis,Cis-2,13,16,19-Docosatetraenoyl Coenzyme A + H2O  (cytoplasm)
   Genes: Hacd3

549. Very-Long-Chain Enoyl Coenzyme A Reductase
   Trans,Cis,Cis,Cis-2,13,16,19-Docosatetraenoyl Coenzyme A + H+ + NADPH + 196.451 prot_Q14C44 -> 13Z,16Z,19Z-Docosatrienoyl Coenzyme A + NADP+  (cytoplasm)
   Genes: Tecr

550. Very-Long-Chain Enoyl Coenzyme A Reductase
   Trans,Cis,Cis,Cis-2,13,16,19-Docosatetraenoyl Coenzyme A + H+ + NADPH + 17.0749 prot_F6V7S2 -> 13Z,16Z,19Z-Docosatrienoyl Coenzyme A + NADP+  (cytoplasm)
   Genes: Tecrl

551. Very-Long-Chain (3R)-3-Hydroxyacyl Coenzyme A Dehydratase
   3(S)-Hydroxy-Docosa-13,16,19-All-Cis-Trienoyl Coenzyme A + 3.35934e-06 prot_Q9CQJ1 -> Trans,Cis,Cis,Cis-2,13,16,19-Docosatetraenoyl Coenzyme A + H2O  (cytoplasm)
   Genes: Higd2a

552. Very-Long-Chain (3R)-3-Hydroxyacyl Coenzyme A Dehydratase
   3(S)-Hydroxy-Docosa-13,16,19-All-Cis-Trienoyl Coenzyme A + 5.52187e-06 prot_A2AQ81 -> Trans,Cis,Cis,Cis-2,13,16,19-Docosatetraenoyl Coenzyme A + H2O  (cytoplasm)
   Genes: Hacd1

553. Very-Long-Chain (3R)-3-Hydroxyacyl Coenzyme A Dehydratase
   3(S)-Hydroxy-Docosa-13,16,19-All-Cis-Trienoyl Coenzyme A + 8.04817e-06 prot_A2AKM2 -> Trans,Cis,Cis,Cis-2,13,16,19-Docosatetraenoyl Coenzyme A + H2O  (cytoplasm)
   Genes: Hacd4

554. Very-Long-Chain (3R)-3-Hydroxyacyl Coenzyme A Dehydratase
   3(S)-Hydroxy-Docosa-13,16,19-All-Cis-Trienoyl Coenzyme A + 8.39303e-06 prot_Q9D3B1 -> Trans,Cis,Cis,Cis-2,13,16,19-Docosatetraenoyl Coenzyme A + H2O  (cytoplasm)
   Genes: Hacd2

555. Very-Long-Chain 3-Oxoacyl Coenzyme A Synthase
   11Z,14Z,17Z-Eicosatrienoyl Coenzyme A + H+ + Malonyl Coenzyme A + 0.330225 prot_Q4V9V3 -> 3-Oxo-Docosa-13,16,19-All-Cis-Trienoyl Coenzyme A + CO2 + CoA  (cytoplasm)
   Genes: Elovl1

556. Very-Long-Chain 3-Oxoacyl Coenzyme A Synthase
   11Z,14Z,17Z-Eicosatrienoyl Coenzyme A + H+ + Malonyl Coenzyme A + 5.88914 prot_V9GXI2 -> 3-Oxo-Docosa-13,16,19-All-Cis-Trienoyl Coenzyme A + CO2 + CoA  (cytoplasm)
   Genes: Elovl4

557. Very-Long-Chain 3-Oxoacyl Coenzyme A Synthase
   11Z,14Z,17Z-Eicosatrienoyl Coenzyme A + H+ + Malonyl Coenzyme A + 1.28388 prot_A0A498WFQ4 -> 3-Oxo-Docosa-13,16,19-All-Cis-Trienoyl Coenzyme A + CO2 + CoA  (cytoplasm)
   Genes: Elovl3

558. Very-Long-Chain 3-Oxoacyl Coenzyme A Synthase
   11Z,14Z,17Z-Eicosatrienoyl Coenzyme A + H+ + Malonyl Coenzyme A + 49.8912 prot_Q9D2Y9 -> 3-Oxo-Docosa-13,16,19-All-Cis-Trienoyl Coenzyme A + CO2 + CoA  (cytoplasm)
   Genes: Elovl7

559. Very-Long-Chain 3-Oxoacyl Coenzyme A Synthase
   11Z,14Z,17Z-Eicosatrienoyl Coenzyme A + H+ + Malonyl Coenzyme A + 126.465 prot_A0A0G2JGX5 -> 3-Oxo-Docosa-13,16,19-All-Cis-Trienoyl Coenzyme A + CO2 + CoA  (cytoplasm)
   Genes: Elovl6

560. Very-Long-Chain 3-Oxoacyl Coenzyme A Synthase
   11Z,14Z,17Z-Eicosatrienoyl Coenzyme A + H+ + Malonyl Coenzyme A + 1.59537 prot_A0A0R4J1P7 -> 3-Oxo-Docosa-13,16,19-All-Cis-Trienoyl Coenzyme A + CO2 + CoA  (cytoplasm)
   Genes: Elovl2

561. Long-Chain-Fatty-Acid Coenzyme A Ligase
   11Z,14Z,17Z-Eicosatrienoic Acid + ATP + CoA + 386.645 prot_D3YZ56 -> 11Z,14Z,17Z-Eicosatrienoyl Coenzyme A + AMP + Diphosphate  (cytoplasm)
   Genes: Acsbg1

562. Long-Chain-Fatty-Acid Coenzyme A Ligase
   11Z,14Z,17Z-Eicosatrienoic Acid + ATP + CoA + 5.75223 prot_D3Z4I4 -> 11Z,14Z,17Z-Eicosatrienoyl Coenzyme A + AMP + Diphosphate  (cytoplasm)
   Genes: Acsl3

563. Long-Chain-Fatty-Acid Coenzyme A Ligase
   11Z,14Z,17Z-Eicosatrienoic Acid + ATP + CoA + 11.5556 prot_Q2XU92 -> 11Z,14Z,17Z-Eicosatrienoyl Coenzyme A + AMP + Diphosphate  (cytoplasm)
   Genes: Acsbg2

564. Long-Chain-Fatty-Acid Coenzyme A Ligase
   11Z,14Z,17Z-Eicosatrienoic Acid + ATP + CoA + 4.78545 prot_O35488 -> 11Z,14Z,17Z-Eicosatrienoyl Coenzyme A + AMP + Diphosphate  (cytoplasm)
   Genes: Slc27a2

565. Long-Chain-Fatty-Acid Coenzyme A Ligase
   11Z,14Z,17Z-Eicosatrienoic Acid + ATP + CoA + 0.00151309 prot_A0A1B0GRS8 -> 11Z,14Z,17Z-Eicosatrienoyl Coenzyme A + AMP + Diphosphate  (cytoplasm)
   Genes: Acsl1

566. Long-Chain-Fatty-Acid Coenzyme A Ligase
   11Z,14Z,17Z-Eicosatrienoic Acid + ATP + CoA + 2.75668 prot_B1ARG5 -> 11Z,14Z,17Z-Eicosatrienoyl Coenzyme A + AMP + Diphosphate  (cytoplasm)
   Genes: Acsl6

567. Long-Chain-Fatty-Acid Coenzyme A Ligase
   11Z,14Z,17Z-Eicosatrienoic Acid + ATP + CoA + 2457.99 prot_A0A286YCF3 -> 11Z,14Z,17Z-Eicosatrienoyl Coenzyme A + AMP + Diphosphate  (cytoplasm)
   Genes: Acsl5

568. Long-Chain-Fatty-Acid Coenzyme A Ligase
   13Z,16Z,19Z-Docosatrienoic Acid + ATP + CoA + 1.50764 prot_Q9QUJ7 -> 13Z,16Z,19Z-Docosatrienoyl Coenzyme A + AMP + Diphosphate  (cytoplasm)
   Genes: Acsl4

569. Long-Chain-Fatty-Acid Coenzyme A Ligase
   13Z,16Z,19Z-Docosatrienoic Acid + ATP + CoA + 386.645 prot_D3YZ56 -> 13Z,16Z,19Z-Docosatrienoyl Coenzyme A + AMP + Diphosphate  (cytoplasm)
   Genes: Acsbg1

570. Long-Chain-Fatty-Acid Coenzyme A Ligase
   13Z,16Z,19Z-Docosatrienoic Acid + ATP + CoA + 6.40534 prot_D3Z4I4 -> 13Z,16Z,19Z-Docosatrienoyl Coenzyme A + AMP + Diphosphate  (cytoplasm)
   Genes: Acsl3

571. Long-Chain-Fatty-Acid Coenzyme A Ligase
   13Z,16Z,19Z-Docosatrienoic Acid + ATP + CoA + 12.4603 prot_Q2XU92 -> 13Z,16Z,19Z-Docosatrienoyl Coenzyme A + AMP + Diphosphate  (cytoplasm)
   Genes: Acsbg2

572. Long-Chain-Fatty-Acid Coenzyme A Ligase
   13Z,16Z,19Z-Docosatrienoic Acid + ATP + CoA + 4.92112 prot_O35488 -> 13Z,16Z,19Z-Docosatrienoyl Coenzyme A + AMP + Diphosphate  (cytoplasm)
   Genes: Slc27a2

573. Long-Chain-Fatty-Acid Coenzyme A Ligase
   13Z,16Z,19Z-Docosatrienoic Acid + ATP + CoA + 0.00151309 prot_A0A1B0GRS8 -> 13Z,16Z,19Z-Docosatrienoyl Coenzyme A + AMP + Diphosphate  (cytoplasm)
   Genes: Acsl1

574. Long-Chain-Fatty-Acid Coenzyme A Ligase
   13Z,16Z,19Z-Docosatrienoic Acid + ATP + CoA + 3.70824 prot_B1ARG5 -> 13Z,16Z,19Z-Docosatrienoyl Coenzyme A + AMP + Diphosphate  (cytoplasm)
   Genes: Acsl6

575. Long-Chain-Fatty-Acid Coenzyme A Ligase
   13Z,16Z,19Z-Docosatrienoic Acid + ATP + CoA + 2457.99 prot_A0A286YCF3 -> 13Z,16Z,19Z-Docosatrienoyl Coenzyme A + AMP + Diphosphate  (cytoplasm)
   Genes: Acsl5

576. Long-Chain-Fatty-Acid Coenzyme A Ligase
   10Z,13Z,16Z,19Z-Docosatetraenoic Acid + ATP + CoA + 1.50764 prot_Q9QUJ7 -> 10Z,13Z,16Z,19Z-Docosatetraenoyl Coenzyme A + AMP + Diphosphate  (cytoplasm)
   Genes: Acsl4

577. Long-Chain-Fatty-Acid Coenzyme A Ligase
   10Z,13Z,16Z,19Z-Docosatetraenoic Acid + ATP + CoA + 143.611 prot_D3YZ56 -> 10Z,13Z,16Z,19Z-Docosatetraenoyl Coenzyme A + AMP + Diphosphate  (cytoplasm)
   Genes: Acsbg1

578. Long-Chain-Fatty-Acid Coenzyme A Ligase
   10Z,13Z,16Z,19Z-Docosatetraenoic Acid + ATP + CoA + 3.63427 prot_D3Z4I4 -> 10Z,13Z,16Z,19Z-Docosatetraenoyl Coenzyme A + AMP + Diphosphate  (cytoplasm)
   Genes: Acsl3

579. Long-Chain-Fatty-Acid Coenzyme A Ligase
   10Z,13Z,16Z,19Z-Docosatetraenoic Acid + ATP + CoA + 9.22809 prot_Q2XU92 -> 10Z,13Z,16Z,19Z-Docosatetraenoyl Coenzyme A + AMP + Diphosphate  (cytoplasm)
   Genes: Acsbg2

580. Long-Chain-Fatty-Acid Coenzyme A Ligase
   10Z,13Z,16Z,19Z-Docosatetraenoic Acid + ATP + CoA + 3.15831 prot_O35488 -> 10Z,13Z,16Z,19Z-Docosatetraenoyl Coenzyme A + AMP + Diphosphate  (cytoplasm)
   Genes: Slc27a2

581. Long-Chain-Fatty-Acid Coenzyme A Ligase
   10Z,13Z,16Z,19Z-Docosatetraenoic Acid + ATP + CoA + 0.00151309 prot_A0A1B0GRS8 -> 10Z,13Z,16Z,19Z-Docosatetraenoyl Coenzyme A + AMP + Diphosphate  (cytoplasm)
   Genes: Acsl1

582. Long-Chain-Fatty-Acid Coenzyme A Ligase
   10Z,13Z,16Z,19Z-Docosatetraenoic Acid + ATP + CoA + 2.03162 prot_B1ARG5 -> 10Z,13Z,16Z,19Z-Docosatetraenoyl Coenzyme A + AMP + Diphosphate  (cytoplasm)
   Genes: Acsl6

583. Long-Chain-Fatty-Acid Coenzyme A Ligase
   10Z,13Z,16Z,19Z-Docosatetraenoic Acid + ATP + CoA + 2184.88 prot_A0A286YCF3 -> 10Z,13Z,16Z,19Z-Docosatetraenoyl Coenzyme A + AMP + Diphosphate  (cytoplasm)
   Genes: Acsl5

584. Long-Chain-Fatty-Acid Coenzyme A Ligase
   12Z,15Z,18Z,21Z-Tetracosatetraenoic Acid + ATP + CoA + 1.50764 prot_Q9QUJ7 -> 12Z,15Z,18Z,21Z-Tetracosatetraenoyl Coenzyme A + AMP + Diphosphate  (cytoplasm)
   Genes: Acsl4

585. Long-Chain-Fatty-Acid Coenzyme A Ligase
   12Z,15Z,18Z,21Z-Tetracosatetraenoic Acid + ATP + CoA + 213.889 prot_D3YZ56 -> 12Z,15Z,18Z,21Z-Tetracosatetraenoyl Coenzyme A + AMP + Diphosphate  (cytoplasm)
   Genes: Acsbg1

586. Long-Chain-Fatty-Acid Coenzyme A Ligase
   12Z,15Z,18Z,21Z-Tetracosatetraenoic Acid + ATP + CoA + 3.68979 prot_D3Z4I4 -> 12Z,15Z,18Z,21Z-Tetracosatetraenoyl Coenzyme A + AMP + Diphosphate  (cytoplasm)
   Genes: Acsl3

587. Long-Chain-Fatty-Acid Coenzyme A Ligase
   12Z,15Z,18Z,21Z-Tetracosatetraenoic Acid + ATP + CoA + 9.67121 prot_Q2XU92 -> 12Z,15Z,18Z,21Z-Tetracosatetraenoyl Coenzyme A + AMP + Diphosphate  (cytoplasm)
   Genes: Acsbg2

588. Long-Chain-Fatty-Acid Coenzyme A Ligase
   12Z,15Z,18Z,21Z-Tetracosatetraenoic Acid + ATP + CoA + 3.70491 prot_O35488 -> 12Z,15Z,18Z,21Z-Tetracosatetraenoyl Coenzyme A + AMP + Diphosphate  (cytoplasm)
   Genes: Slc27a2

589. Long-Chain-Fatty-Acid Coenzyme A Ligase
   12Z,15Z,18Z,21Z-Tetracosatetraenoic Acid + ATP + CoA + 0.00151309 prot_A0A1B0GRS8 -> 12Z,15Z,18Z,21Z-Tetracosatetraenoyl Coenzyme A + AMP + Diphosphate  (cytoplasm)
   Genes: Acsl1

590. Long-Chain-Fatty-Acid Coenzyme A Ligase
   12Z,15Z,18Z,21Z-Tetracosatetraenoic Acid + ATP + CoA + 2.15188 prot_B1ARG5 -> 12Z,15Z,18Z,21Z-Tetracosatetraenoyl Coenzyme A + AMP + Diphosphate  (cytoplasm)
   Genes: Acsl6

591. Long-Chain-Fatty-Acid Coenzyme A Ligase
   12Z,15Z,18Z,21Z-Tetracosatetraenoic Acid + ATP + CoA + 2184.88 prot_A0A286YCF3 -> 12Z,15Z,18Z,21Z-Tetracosatetraenoyl Coenzyme A + AMP + Diphosphate  (cytoplasm)
   Genes: Acsl5

592. Long-Chain-Fatty-Acid Coenzyme A Ligase
   11Z,14Z-Eicosadienoic Acid + ATP + CoA + 1.50764 prot_Q9QUJ7 -> (11Z,14Z)-Icosadienoyl Coenzyme A + AMP + Diphosphate  (cytoplasm)
   Genes: Acsl4